Path2Models BMID000000142719: Penicillin and cephalosporin biosynthesis
Organism: Pleurocapsa sp. PCC 7327
1 reaction and 1 gene.
The model assigns no subsystems; reactions are grouped by the KEGG pathway of their KEGG reaction, so a group may be only a fragment of its pathway. Arrows are two-way because the pipeline did not curate directions.

reaction | equation | compartment | EC | gene rule | PMID
MNXR15573_i: R04147 | isopenicillin N(1-) <=> penicillin N(1-) | intracellular | 5.1.1.17 | Ple7327_4280 | -